119857.297 (emmamglass/PATHGENN): Pyruvate metabolism
Organism: Francisella tularensis subsp. holarctica
9 reactions and 14 genes.
The model file names no subsystems; reactions are grouped by the subsystem or pathway that their identifiers have in BiGG, VMH, KEGG or MetaCyc, so a group may be only a fragment of its pathway.
Identifiers like srg:XF24_00487 are KEGG genes, often of other species, which seem to stand in for this genome's matching genes.

- (R)-S-Lactoylglutathione + H2O <=> GSH + D-Lactate + H+ in the cytosol. Glyoxalase Ii (EC 3.1.2.6), encoded by srg:XF24_00487 or ftl:FTL_0657.
- (R)-S-Lactoylglutathione <=> GSH + 2-Oxopropanal in the cytosol. (R)-S-Lactoylglutathione methylglyoxal-lyase (isomerizing) (EC 4.4.1.5), encoded by ftu:FTT_1212c or cpor:BED41_12395.
- 2-Oxopropanal + H2O => H+ + D-Lactate in the cytosol. (R)-Lactate Hydro-Lyase (EC 4.2.1.130), encoded by amyc:CU254_23335.
- L-Malate + NAD <=> NADH + CO2 + Pyruvate in the cytosol. 'malic' enzyme (EC 1.1.1.38, 1.1.1.39), encoded by cyi:CBM981_0512 or ftl:FTL_0438.
- NTP + Pyruvate <=> NDP + Phosphoenolpyruvate + H+ in the cytosol. NTP:pyruvate O2-phosphotransferase (EC 2.7.1.40), encoded by fth:FTH_1123.
- L-Lactate + 2 Cytochrome c3+ <=> Pyruvate + 2 H+ + 2 Cytochrome c2+ in the cytosol. L-Lactate Dehydrogenase (Ferricytochrome) (EC 1.1.2.3), encoded by ftu:FTT_0303c or fti:FTS_0951.
- ATP + Phosphate + Pyruvate => PPi + AMP + Phosphoenolpyruvate + 2 H+ in the cytosol. Ppdk (EC 2.7.9.1), encoded by ftq:RO31_0286 or ftl:FTL_0132.
- ATP + Acetate => Acetyl adenylate + PPi in the cytosol. ATP:acetate adenylyltransferase (EC 6.2.1.1), encoded by fta:FTA_1434 or ftn:FTN_0730.
- CoA + Acetyl adenylate <=> AMP + Acetyl-CoA + H+ in the cytosol. Acetyl Adenylate:Coa Acetyltransferase (EC 6.2.1.1), encoded by fta:FTA_1434 or ftn:FTN_0730.